Generated by homology with MetaCyc database (JunGeng/Microbiota-D3): dTDP-D-desosamine biosynthesis
Organism: Odoribacter splanchnicus DSM 20712
3 reactions and 3 genes.

- alpha-D-glucopyranose 1-phosphate + H+ + dTTP => dTDP-alpha-D-glucose + diphosphate in the system. glucose-1-phosphate thymidylyltransferase;dTDP-glucose pyrophosphorylase (EC 2.7.7.24), encoded by rfbA or rfbA. Rhea 15228; KEGG R02328.
- dTDP-alpha-D-glucose => dTDP-4-dehydro-6-deoxy-alpha-D-glucopyranose + H2O in the system. dTDP-glucose 4,6-dehydratase;dTDP-D-glucose 4,6-dehydratase;dTDP-glucose-4,6-dehydratase (EC 4.2.1.46), encoded by rfbB or rfbB. Rhea 17221; KEGG R06513.
- 2-oxoglutarate + dTDP-viosamine <=> dTDP-4-dehydro-6-deoxy-alpha-D-glucopyranose + L-glutamate in the system. dTDP-4-amino-4,6-dideoxy-D-glucose transaminase (EC 2.6.1.33), encoded by CKW01_RS15230. Rhea 19088; KEGG R02773.

Genes: rfbA, rfbB, CKW01_RS15230